A KEGG organism pathway
Organism: Riemerella anatipestifer RA-CH-2 (Prokaryotes > Bacteria > Bacteroidota > Riemerella)
The steps and any description are KEGG's general ones. This genome's genes are matched to them by orthology.

[Reaction sequence 1]
1) ADP => dADP. dADP + Thioredoxin disulfide + H2O <=> Thioredoxin + ADP (R02017, EC 1.17.4.1). Catalysed by ribonucleoside-diphosphate reductase alpha chain: G148_0801; ribonucleoside-diphosphate reductase beta chain: G148_0800.
2) dADP <=> dATP. ATP + dADP <=> ADP + dATP (R01137, EC 2.7.4.6). Catalysed by nucleoside-diphosphate kinase: G148_1878.
3) New starting compound: GDP => dGDP. dGDP + Thioredoxin disulfide + H2O <=> GDP + Thioredoxin (R02019, EC 1.17.4.1). Catalysed by ribonucleoside-diphosphate reductase alpha chain: G148_0801; ribonucleoside-diphosphate reductase beta chain: G148_0800.
4) dGDP <=> dGTP. ATP + dGDP <=> ADP + dGTP (R01857, EC 2.7.4.6). Catalysed by nucleoside-diphosphate kinase: G148_1878.
5) New starting compound: CDP => dCDP. dCDP + Thioredoxin disulfide + H2O <=> Thioredoxin + CDP (R02024, EC 1.17.4.1). Catalysed by ribonucleoside-diphosphate reductase alpha chain: G148_0801; ribonucleoside-diphosphate reductase beta chain: G148_0800.
6) dCDP <=> dCTP. ATP + dCDP <=> ADP + dCTP (R02326, EC 2.7.4.6). Catalysed by nucleoside-diphosphate kinase: G148_1878.
7) New starting compound: UDP <=> dUDP. dUDP + Thioredoxin disulfide + H2O <=> Thioredoxin + UDP (R02018, EC 1.17.4.1). Catalysed by ribonucleoside-diphosphate reductase alpha chain: G148_0801; ribonucleoside-diphosphate reductase beta chain: G148_0800.
8) dUDP <=> dUTP. ATP + dUDP <=> ADP + dUTP (R02331, EC 2.7.4.6). Catalysed by nucleoside-diphosphate kinase: G148_1878.

[Reaction sequence 2]
1) IMP => Xanthosine 5'-phosphate. IMP + NAD+ + H2O <=> Xanthosine 5'-phosphate + NADH + H+ (R01130, EC 1.1.1.205). Catalysed by IMP dehydrogenase: G148_0078.
2) Xanthosine 5'-phosphate => GMP. ATP + Xanthosine 5'-phosphate + Ammonia <=> AMP + Diphosphate + GMP (R01230, EC 6.3.5.2). Catalysed by GMP synthase (glutamine-hydrolysing): G148_1482. Alternatively: ATP + Xanthosine 5'-phosphate + L-Glutamine + H2O <=> AMP + Diphosphate + GMP + L-Glutamate (R01231, EC 6.3.5.2). Catalysed by GMP synthase (glutamine-hydrolysing): G148_1482.
3) GMP <=> GDP. ATP + GMP <=> ADP + GDP (R00332, EC 2.7.4.8). Catalysed by guanylate kinase: G148_0023.
4) GDP <=> GTP. ATP + GDP <=> ADP + GTP (R00330, EC 2.7.4.6). Catalysed by nucleoside-diphosphate kinase: G148_1878.

[Reaction sequence 3]
1) UMP <=> UDP. ATP + UMP <=> ADP + UDP (R00158, EC 2.7.4.22). Catalysed by uridylate kinase: G148_1638.
2) UDP <=> UTP. ATP + UDP <=> ADP + UTP (R00156, EC 2.7.4.6). Catalysed by nucleoside-diphosphate kinase: G148_1878.
3) UTP => CTP. ATP + UTP + Ammonia <=> ADP + Orthophosphate + CTP (R00571, EC 6.3.4.2). Catalysed by CTP synthase: G148_0843. Alternatively: ATP + UTP + L-Glutamine + H2O <=> ADP + Orthophosphate + CTP + L-Glutamate (R00573, EC 6.3.4.2). Catalysed by CTP synthase: G148_0843.
4) CTP <=> CDP. ATP + CDP <=> ADP + CTP (R00570, EC 2.7.4.6). Catalysed by nucleoside-diphosphate kinase: G148_1878.

[Reaction sequence 4]
1) IMP => N6-(1,2-Dicarboxyethyl)-AMP. GTP + IMP + L-Aspartate <=> GDP + Orthophosphate + N6-(1,2-Dicarboxyethyl)-AMP (R01135, EC 6.3.4.4). Catalysed by adenylosuccinate synthase: G148_1372.
2) N6-(1,2-Dicarboxyethyl)-AMP => AMP. N6-(1,2-Dicarboxyethyl)-AMP <=> Fumarate + AMP (R01083, EC 4.3.2.2). Catalysed by adenylosuccinate lyase: G148_1231.
3) AMP <=> ADP. ATP + AMP <=> 2 ADP (R00127, EC 2.7.4.3). Catalysed by adenylate kinase: G148_1553.
4) ADP <=> ATP. ATP + NDP <=> ADP + Nucleoside triphosphate (R00331, EC 2.7.4.6). Catalysed by nucleoside-diphosphate kinase: G148_1878.

[Reaction sequence 5 (genes listed for only part of it)]
1) UDP <=> dUDP. Reaction R02018 (G148_0801, G148_0800), as in step 7 of reaction sequence 1.
2) dUDP <=> dUTP. Reaction R02331 (G148_1878), as in step 8 of reaction sequence 1.
3) dUTP => dUMP. Reaction R02100. No gene is listed for this step.
4) dUMP => dTMP. dUMP + 5,10-Methylenetetrahydrofolate <=> Dihydrofolate + dTMP (R02101, EC 2.1.1.45). Catalysed by thymidylate synthase: G148_1012.
5) dTMP => dTDP. Reaction R02094. No gene is listed for this step.
6) dTDP <=> dTTP. ATP + dTDP <=> ADP + dTTP (R02093, EC 2.7.4.6). Catalysed by nucleoside-diphosphate kinase: G148_1878.

[Reaction sequence 6 (genes listed for only part of it)]
1) GMP => Guanosine. GMP + H2O <=> Guanosine + Orthophosphate (R01227, EC 3.1.3.5). Catalysed by 5'-nucleotidase: G148_1192; 5'/3'-nucleotidase: G148_0428; 5'-nucleotidase / UDP-sugar diphosphatase: G148_1191.
2) Guanosine <=> Guanine. Guanosine + Orthophosphate <=> Guanine + alpha-D-Ribose 1-phosphate (R02147, EC 2.4.2.1). Catalysed by purine-nucleoside phosphorylase: G148_0959.
3) Guanine => Xanthine. Reaction R01676. No gene is listed for this step.
4) Xanthine => Urate. Reaction R02103 or R02107. No gene is listed for this step.

[Further reactions]
* IMP => Inosine. IMP + H2O <=> Inosine + Orthophosphate (R01126, EC 3.1.3.5). Catalysed by 5'-nucleotidase: G148_1192; 5'/3'-nucleotidase: G148_0428; 5'-nucleotidase / UDP-sugar diphosphatase: G148_1191.
* AMP => Adenosine. AMP + H2O <=> Adenosine + Orthophosphate (R00183, EC 3.1.3.5). Catalysed by 5'-nucleotidase: G148_1192; 5'/3'-nucleotidase: G148_0428; 5'-nucleotidase / UDP-sugar diphosphatase: G148_1191.
* Inosine <=> Hypoxanthine. Inosine + Orthophosphate <=> Hypoxanthine + alpha-D-Ribose 1-phosphate (R01863, EC 2.4.2.1). Catalysed by purine-nucleoside phosphorylase: G148_0959.
* Adenine <=> AMP. AMP + Diphosphate <=> Adenine + 5-Phospho-alpha-D-ribose 1-diphosphate (R00190, EC 2.4.2.7). Catalysed by adenine phosphoribosyltransferase: G148_0404.
* Adenine => Hypoxanthine. Adenine + H2O <=> Hypoxanthine + Ammonia (R01244, EC 3.5.4.2). Catalysed by adenine deaminase: G148_0520.
* Hypoxanthine => IMP. IMP + Diphosphate <=> Hypoxanthine + 5-Phospho-alpha-D-ribose 1-diphosphate (R01132, EC 2.4.2.8). Catalysed by hypoxanthine phosphoribosyltransferase: G148_1554.
* dGTP => Deoxyguanosine. dGTP + H2O <=> Deoxyguanosine + Triphosphate (R01856, EC 3.1.5.1). Catalysed by dGTPase: G148_1472.
* dGMP => Deoxyguanosine. dGMP + H2O <=> Deoxyguanosine + Orthophosphate (R01968, EC 3.1.3.5). Catalysed by 5'-nucleotidase: G148_1192; 5'/3'-nucleotidase: G148_0428; 5'-nucleotidase / UDP-sugar diphosphatase: G148_1191.
* Deoxyguanosine <=> Guanine. Deoxyguanosine + Orthophosphate <=> Guanine + 2-Deoxy-D-ribose 1-phosphate (R01969, EC 2.4.2.1). Catalysed by purine-nucleoside phosphorylase: G148_0959.
* Guanine => GMP. GMP + Diphosphate <=> Guanine + 5-Phospho-alpha-D-ribose 1-diphosphate (R01229, EC 2.4.2.8). Catalysed by hypoxanthine phosphoribosyltransferase: G148_1554.
* dGMP <=> dGDP. ATP + dGMP <=> ADP + dGDP (R02090, EC 2.7.4.8). Catalysed by guanylate kinase: G148_0023.
* Uracil => UMP. UMP + Diphosphate <=> Uracil + 5-Phospho-alpha-D-ribose 1-diphosphate (R00966, EC 2.4.2.9). Catalysed by uracil phosphoribosyltransferase: G148_0026.
* UMP => Uridine. UMP + H2O <=> Uridine + Orthophosphate (R00963, EC 3.1.3.5). Catalysed by 5'-nucleotidase: G148_1192; 5'/3'-nucleotidase: G148_0428; 5'-nucleotidase / UDP-sugar diphosphatase: G148_1191.
* Uridine => UMP. ATP + Uridine <=> ADP + UMP (R00964, EC 2.7.1.48). Catalysed by uridine kinase: G148_1367.
* Uridine => UMP. GTP + Uridine <=> GDP + UMP (R00968, EC 2.7.1.48). Catalysed by uridine kinase: G148_1367.
* Uridine <=> Uracil. Uridine + Orthophosphate <=> Uracil + alpha-D-Ribose 1-phosphate (R01876, EC 2.4.2.3). Catalysed by uridine phosphorylase: G148_1408.
* CMP => Cytidine. CMP + H2O <=> Cytidine + Orthophosphate (R00511, EC 3.1.3.5). Catalysed by 5'-nucleotidase: G148_1192; 5'/3'-nucleotidase: G148_0428; 5'-nucleotidase / UDP-sugar diphosphatase: G148_1191.
* Cytidine => CMP. ATP + Cytidine <=> ADP + CMP (R00513, EC 2.7.1.48). Catalysed by uridine kinase: G148_1367.
* CMP <=> CDP. ATP + CMP <=> ADP + CDP (R00512, EC 2.7.4.25). Catalysed by CMP/dCMP kinase: G148_1095.
* Cytidine => CMP. GTP + Cytidine <=> GDP + CMP (R00517, EC 2.7.1.48). Catalysed by uridine kinase: G148_1367.
* Cytidine => Uridine. Cytidine + H2O <=> Uridine + Ammonia (R01878, EC 3.5.4.5). Catalysed by cytidine deaminase: G148_1283.
* dCMP => dUMP. dCMP + H2O <=> dUMP + Ammonia (R01663, EC 3.5.4.12). Catalysed by dCMP deaminase: G148_0131.
* dUMP => Deoxyuridine. dUMP + H2O <=> Deoxyuridine + Orthophosphate (R02102, EC 3.1.3.5). Catalysed by 5'-nucleotidase: G148_1192; 5'/3'-nucleotidase: G148_0428; 5'-nucleotidase / UDP-sugar diphosphatase: G148_1191.
* Deoxyuridine => dUMP. ATP + Deoxyuridine <=> ADP + dUMP (R02099, EC 2.7.1.21). Catalysed by thymidine kinase: G148_0445.
* dCMP => Deoxycytidine. dCMP + H2O <=> Deoxycytidine + Orthophosphate (R01664, EC 3.1.3.5). Catalysed by 5'-nucleotidase: G148_1192; 5'/3'-nucleotidase: G148_0428; 5'-nucleotidase / UDP-sugar diphosphatase: G148_1191.
* Deoxycytidine => dCMP. ATP + Deoxycytidine <=> ADP + dCMP (R01666, EC 2.7.1.74). Catalysed by deoxyadenosine/deoxycytidine kinase: G148_1492.
* dCMP <=> dCDP. ATP + dCMP <=> ADP + dCDP (R01665, EC 2.7.4.25). Catalysed by CMP/dCMP kinase: G148_1095.
* Deoxycytidine => Deoxyuridine. Deoxycytidine + H2O <=> Deoxyuridine + Ammonia (R02485, EC 3.5.4.5). Catalysed by cytidine deaminase: G148_1283.
* dTMP => Thymidine. dTMP + H2O <=> Thymidine + Orthophosphate (R01569, EC 3.1.3.5). Catalysed by 5'-nucleotidase: G148_1192; 5'/3'-nucleotidase: G148_0428; 5'-nucleotidase / UDP-sugar diphosphatase: G148_1191.
* Thymidine => dTMP. ATP + Thymidine <=> ADP + dTMP (R01567, EC 2.7.1.21). Catalysed by thymidine kinase: G148_0445.
* dTTP => dTMP. dTTP + H2O <=> dTMP + Diphosphate (R11323, EC 3.6.1.-). Catalysed by nucleoside triphosphate pyrophosphatase: G148_0711.
* Adenosine <=> Adenine. Adenosine + Orthophosphate <=> Adenine + alpha-D-Ribose 1-phosphate (R01561, EC 2.4.2.1). Catalysed by purine-nucleoside phosphorylase: G148_0959.
* Xanthine => Xanthosine 5'-phosphate. Xanthosine 5'-phosphate + Diphosphate <=> Xanthine + 5-Phospho-alpha-D-ribose 1-diphosphate (R02142, EC 2.4.2.8). Catalysed by hypoxanthine phosphoribosyltransferase: G148_1554.
* Xanthosine 5'-phosphate => Xanthosine. Xanthosine 5'-phosphate + H2O <=> Xanthosine + Orthophosphate (R02719, EC 3.1.3.5). Catalysed by 5'-nucleotidase: G148_1192; 5'/3'-nucleotidase: G148_0428; 5'-nucleotidase / UDP-sugar diphosphatase: G148_1191.
* Xanthosine <=> Xanthine. Xanthosine + Orthophosphate <=> Xanthine + alpha-D-Ribose 1-phosphate (R02297, EC 2.4.2.1). Catalysed by purine-nucleoside phosphorylase: G148_0959.
* UTP => UMP. UTP + H2O <=> UMP + Diphosphate (R00662, EC 3.6.1.-). Catalysed by nucleoside triphosphate pyrophosphatase: G148_0711.
* CTP => CMP. CTP + H2O <=> CMP + Diphosphate (R00515, EC 3.6.1.-). Catalysed by nucleoside triphosphate pyrophosphatase: G148_0711.
* XTP => Xanthosine 5'-phosphate. XTP + H2O <=> Xanthosine 5'-phosphate + Diphosphate (R02720, EC 3.6.1.66). Catalysed by XTP/dITP diphosphohydrolase: G148_1557.
* dIDP <=> dITP. ATP + dIDP <=> ADP + dITP (R03530, EC 2.7.4.6). Catalysed by nucleoside-diphosphate kinase: G148_1878.
* dITP => 2'-Deoxyinosine 5'-phosphate. dITP + H2O <=> 2'-Deoxyinosine 5'-phosphate + Diphosphate (R03531, EC 3.6.1.66). Catalysed by XTP/dITP diphosphohydrolase: G148_1557.
* 2'-Deoxyinosine 5'-phosphate => Deoxyinosine. 2'-Deoxyinosine 5'-phosphate + H2O <=> Deoxyinosine + Orthophosphate (R12958, EC 3.1.3.5). Catalysed by 5'-nucleotidase: G148_1192; 5'/3'-nucleotidase: G148_0428; 5'-nucleotidase / UDP-sugar diphosphatase: G148_1191.
* Deoxyinosine <=> Hypoxanthine. Deoxyinosine + Orthophosphate <=> Hypoxanthine + 2-Deoxy-D-ribose 1-phosphate (R02748, EC 2.4.2.1). Catalysed by purine-nucleoside phosphorylase: G148_0959.
* IDP <=> ITP. ATP + IDP <=> ADP + ITP (R00722, EC 2.7.4.6). Catalysed by nucleoside-diphosphate kinase: G148_1878.
* dAMP <=> dADP. ATP + dAMP <=> ADP + dADP (R01547, EC 2.7.4.3). Catalysed by adenylate kinase: G148_1553.
* dAMP => Deoxyadenosine. dAMP + H2O <=> Deoxyadenosine + Orthophosphate (R02088, EC 3.1.3.5). Catalysed by 5'-nucleotidase: G148_1192; 5'/3'-nucleotidase: G148_0428; 5'-nucleotidase / UDP-sugar diphosphatase: G148_1191.
* Deoxyadenosine => dAMP. ATP + Deoxyadenosine <=> ADP + dAMP (R02089, EC 2.7.1.76). Catalysed by deoxyadenosine/deoxycytidine kinase: G148_1492.
* Deoxyadenosine <=> Adenine. Deoxyadenosine + Orthophosphate <=> Adenine + 2-Deoxy-D-ribose 1-phosphate (R02557, EC 2.4.2.1). Catalysed by purine-nucleoside phosphorylase: G148_0959.

Name of this pathway: Nucleotide metabolism - Riemerella anatipestifer RA-CH-2
KEGG pathway rae01232
Class: Pathway map

[Modules complete in this genome]
* Adenine ribonucleotide biosynthesis, IMP => ADP,ATP (M00049)
* Guanine ribonucleotide biosynthesis, IMP => GDP,GTP (M00050)
* Pyrimidine ribonucleotide biosynthesis, UMP => UDP/UTP,CDP/CTP (M00052)
* Deoxyribonucleotide biosynthesis, ADP/GDP/CDP/UDP => dATP/dGTP/dCTP/dUTP (M00053)
